KBase model GCF_000196175.1: Fatty Acid Degradation
Organism: Bdellovibrio bacteriovorus HD100
5 reactions and 6 genes.
The model file names no subsystems; reactions are grouped by the subsystem or pathway that their identifiers have in BiGG, VMH, KEGG or MetaCyc, so a group may be only a fragment of its pathway.

1. (S)-3-Hydroxybutanoyl-CoA:NAD+ oxidoreductase, EC 1.1.1.211, 1.1.1.35
   NAD + (S)-3-Hydroxybutyryl-CoA <=> NADH + H+ + Acetoacetyl-CoA  (cytosol)
   Genes: BD_RS08370
   KEGG R01975

2. Acetyl-CoA:acetyl-CoA C-acetyltransferase, EC 2.3.1.9
   2 Acetyl-CoA <=> CoA + Acetoacetyl-CoA  (cytosol)
   Genes: (BD_RS09565 and BD_RS08365 and BD_RS09450 and BD_RS01860) or (BD_RS09565 and BD_RS09450 and BD_RS01860 and BD_RS08365)
   KEGG R00238

3. (S)-3-Hydroxybutanoyl-CoA 3-epimerase, EC 5.1.2.3
   (S)-3-Hydroxybutyryl-CoA <=> (R)-3-Hydroxybutanoyl-CoA  (cytosol)
   Genes: BD_RS08370
   KEGG R03276

4. (S)-3-Hydroxybutanoyl-CoA hydro-lyase, EC 4.2.1.-, 4.2.1.17, 4.2.1.55
   (S)-3-Hydroxybutyryl-CoA <=> H2O + Crotonyl-CoA  (cytosol)
   Genes: BD_RS08370
   KEGG R03026

5. Butanoyl-CoA:oxygen 2-oxidoreductase, EC 1.3.3.6, 1.3.8.1, 1.3.99.-
   Crotonyl-CoA + FADH2 => FAD + H+ + Butyryl-CoA  (cytosol)
   Genes: BD_RS05475
   KEGG R01175

Genes: BD_RS08370, BD_RS09565, BD_RS08365, BD_RS09450, BD_RS01860, BD_RS05475